Transport in an organism or community that the file does not name (part 2 of 3)
Subsystem of allOutput (diCenzo-GC/S_meliloti_pSymA_swapping), a genome-scale metabolic model of an organism or community that the file does not name. It holds 227 reactions and 441 genes.
The model file names no subsystems; reactions are grouped by the subsystem or pathway that their identifiers have in BiGG, VMH, KEGG or MetaCyc, so a group may be only a fragment of its pathway.

reaction | equation | compartment | EC | gene rule | PMID
D-proline ABC transport | D-Proline [extracellular space] + H2O [cytosol] + ATP [cytosol] -> H+ [cytosol] + Phosphate [cytosol] + ADP [cytosol] + D-Proline [cytosol] | several | - | Annotated_BL225C.CDS.13118 and Annotated_BL225C.CDS.13117 and Annotated_BL225C.CDS.13116 and Annotated_BL225C.CDS.13115 | -
L-Ectoine ABC transport | Ectoine [extracellular space] + H2O [cytosol] + ATP [cytosol] -> H+ [cytosol] + Phosphate [cytosol] + ADP [cytosol] + Ectoine [cytosol] | several | - | Annotated_BL225C.CDS.12960 and Annotated_BL225C.CDS.12959 and Annotated_BL225C.CDS.12958 and Annotated_BL225C.CDS.12957 | -
Hydroxyectoine ABC transport | 5-Hydroxyectoine [extracellular space] + H2O [cytosol] + ATP [cytosol] -> H+ [cytosol] + Phosphate [cytosol] + ADP [cytosol] + 5-Hydroxyectoine [cytosol] | several | - | Annotated_BL225C.CDS.12960 and Annotated_BL225C.CDS.12959 and Annotated_BL225C.CDS.12958 and Annotated_BL225C.CDS.12957 | -
L-rhamnose ABC transport | L-Rhamnose [extracellular space] + H2O [cytosol] + ATP [cytosol] -> H+ [cytosol] + Phosphate [cytosol] + ADP [cytosol] + L-Rhamnose [cytosol] | several | - | Annotated_BL225C.CDS.7380 and Annotated_BL225C.CDS.7381 and Annotated_BL225C.CDS.7382 and Annotated_BL225C.CDS.7383 and Annotated_BL225C.CDS.7385 | -
2-aminoethylphosphonate ABC transport | Ciliatine [extracellular space] + H2O [cytosol] + ATP [cytosol] -> H+ [cytosol] + Phosphate [cytosol] + ADP [cytosol] + Ciliatine [cytosol] | several | - | (Annotated_BL225C.CDS.12547 and Annotated_BL225C.CDS.12548 and Annotated_BL225C.CDS.12549 and Annotated_BL225C.CDS.12550) or unknown gene | -
N2 gas transport by diffusion | N2 [extracellular space] <-> N2 [cytosol] | several | - | - | -
cob(I)alamine transport by diffusion | Cbl [extracellular space] <-> Cbl [cytosol] | several | - | - | -
Homocitrate ABC transport | Homocitrate [extracellular space] + H2O [cytosol] + ATP [cytosol] -> H+ [cytosol] + Phosphate [cytosol] + ADP [cytosol] + Homocitrate [cytosol] | several | - | unknown gene | -
H2 diffusion out | H2 [cytosol] -> H2 [extracellular space] | several | - | - | -
Orthophosphate-ABC transport | H2O [cytosol] + ATP [cytosol] + Phosphate [extracellular space] <-> H+ [cytosol] + 2 Phosphate [cytosol] + ADP [cytosol] | several | 3.6.3.27, 3.A.1.7.-, 7.3.2.1 | Annotated_BL225C.CDS.7281 and (Annotated_BL225C.CDS.7279) and Annotated_BL225C.CDS.7280 and Annotated_BL225C.CDS.7278 | -
D-Glucose-ABC transport | H2O [cytosol] + ATP [cytosol] + D-Glucose [extracellular space] -> H+ [cytosol] + Phosphate [cytosol] + D-Glucose [cytosol] + ADP [cytosol] | several | 7.5.2.- | (Annotated_BL225C.CDS.13219 and Annotated_BL225C.CDS.13218 and Annotated_BL225C.CDS.13217 and Annotated_BL225C.CDS.13216) or (Annotated_BL225C.CDS.10025 and Annotated_BL225C.CDS.10024 and Annotated_BL225C.CDS.10023 and Annotated_BL225C.CDS.10022) or (Annotated_BL225C.CDS.13150 and Annotated_BL225C.CDS.13149 and Annotated_BL225C.CDS.13148 and Annotated_BL225C.CDS.13146) | -
Sulfate-ABC transport | H2O [cytosol] + ATP [cytosol] + Sulfate [extracellular space] -> H+ [cytosol] + Phosphate [cytosol] + ADP [cytosol] + Sulfate [cytosol] | several | 3.6.3.25 | Annotated_BL225C.CDS.12677 and (Annotated_BL225C.CDS.12679 or Annotated_BL225C.CDS.11188) and (Annotated_BL225C.CDS.11187 or Annotated_BL225C.CDS.12676) and Annotated_BL225C.CDS.12678 | -
sulfate transport in via proton symport | H+ [extracellular space] + Sulfate [extracellular space] <-> H+ [cytosol] + Sulfate [cytosol] | several | 2.A.53.-.- | Annotated_BL225C.CDS.8683 or Annotated_BL225C.CDS.13304 | -
sn-Glycerol ABC transport | H2O [cytosol] + ATP [cytosol] + Glycerol-3-phosphate [extracellular space] -> H+ [cytosol] + Phosphate [cytosol] + ADP [cytosol] + Glycerol-3-phosphate [cytosol] | several | 3.6.3.20, 7.6.2.j | (Annotated_BL225C.CDS.9980 or Annotated_BL225C.CDS.12968) or (Annotated_BL225C.CDS.9979 or Annotated_BL225C.CDS.12969 or Annotated_BL225C.CDS.9982) or Annotated_BL225C.CDS.12970 or (Annotated_BL225C.CDS.12967 or Annotated_BL225C.CDS.9978 or Annotated_BL225C.CDS.9977) | -
Putrescine-ABC transport | H2O [cytosol] + ATP [cytosol] + Putrescine [extracellular space] -> Putrescine [cytosol] + H+ [cytosol] + Phosphate [cytosol] + ADP [cytosol] | several | 3.6.3.31 | (Annotated_BL225C.CDS.7468 or Annotated_BL225C.CDS.10200) and (Annotated_BL225C.CDS.13005 or Annotated_BL225C.CDS.11990 or Annotated_BL225C.CDS.11938 or Annotated_BL225C.CDS.9199 or Annotated_BL225C.CDS.13022 or Annotated_BL225C.CDS.13099 or Annotated_BL225C.CDS.9221 or Annotated_BL225C.CDS.12162) and (Annotated_BL225C.CDS.13003 or Annotated_BL225C.CDS.7469) and (Annotated_BL225C.CDS.12613 or Annotated_BL225C.CDS.9202 or Annotated_BL225C.CDS.9223 or Annotated_BL225C.CDS.12160 or Annotated_BL225C.CDS.13098) and (Annotated_BL225C.CDS.9201 or Annotated_BL225C.CDS.12161 or Annotated_BL225C.CDS.13097 or Annotated_BL225C.CDS.9222 or Annotated_BL225C.CDS.12614) and (Annotated_BL225C.CDS.9220 or Annotated_BL225C.CDS.12163 or Annotated_BL225C.CDS.9200 or Annotated_BL225C.CDS.12615 or Annotated_BL225C.CDS.13096) and (Annotated_BL225C.CDS.7470 or Annotated_BL225C.CDS.13004) | -
L-Histidine-ABC transport | H2O [cytosol] + ATP [cytosol] + L-Histidine [extracellular space] -> H+ [cytosol] + Phosphate [cytosol] + ADP [cytosol] + L-Histidine [cytosol] | several | 3.6.3.21 | Annotated_BL225C.CDS.11958 or Annotated_BL225C.CDS.7329 or (Annotated_BL225C.CDS.9663 and Annotated_BL225C.CDS.9664 and Annotated_BL225C.CDS.9665) | -
L-Proline-ABC transport | H2O [cytosol] + ATP [cytosol] + L-Proline [extracellular space] -> H+ [cytosol] + Phosphate [cytosol] + ADP [cytosol] + L-Proline [cytosol] | several | 3.6.3.22 | (Annotated_BL225C.CDS.8912 or Annotated_BL225C.CDS.11818 or Annotated_BL225C.CDS.12579) or (Annotated_BL225C.CDS.12145 or Annotated_BL225C.CDS.8911 or Annotated_BL225C.CDS.12388 or Annotated_BL225C.CDS.12975) | -
D-Xylose-ABC transport | H2O [cytosol] + ATP [cytosol] + Xylose [extracellular space] -> H+ [cytosol] + Phosphate [cytosol] + ADP [cytosol] + Xylose [cytosol] | several | - | (Annotated_BL225C.CDS.13752 and Annotated_BL225C.CDS.13751 and Annotated_BL225C.CDS.13750) or unknown gene | -
L-Valine-ABC transport | H2O [cytosol] + ATP [cytosol] + L-Valine [extracellular space] -> H+ [cytosol] + Phosphate [cytosol] + ADP [cytosol] + L-Valine [cytosol] | several | 3.6.3.22 | Annotated_BL225C.CDS.7681 or (Annotated_BL225C.CDS.13464 or Annotated_BL225C.CDS.9441 or Annotated_BL225C.CDS.9939) or (Annotated_BL225C.CDS.9545 or Annotated_BL225C.CDS.13466 or Annotated_BL225C.CDS.9439 or Annotated_BL225C.CDS.9937) or (Annotated_BL225C.CDS.13463 or Annotated_BL225C.CDS.9546 or Annotated_BL225C.CDS.7933 or Annotated_BL225C.CDS.9442) or (Annotated_BL225C.CDS.9440 or Annotated_BL225C.CDS.3026 or Annotated_BL225C.CDS.9544) | -
Maltose-ABC transport | H2O [cytosol] + ATP [cytosol] + Maltose [extracellular space] -> H+ [cytosol] + Phosphate [cytosol] + Maltose [cytosol] + ADP [cytosol] | several | 3.6.3.18, 3.6.3.19, 3.A.1.1.- | Annotated_BL225C.CDS.7447 and Annotated_BL225C.CDS.7448 and Annotated_BL225C.CDS.7449 | -
Taurine-ABC transport | H2O [cytosol] + ATP [cytosol] + Taurine [extracellular space] -> H+ [cytosol] + Phosphate [cytosol] + ADP [cytosol] + Taurine [cytosol] | several | 3.6.3.36, 3.A.1.17.- | Annotated_BL225C.CDS.12432 or (Annotated_BL225C.CDS.12431 or Annotated_BL225C.CDS.13190) or Annotated_BL225C.CDS.12433 or (Annotated_BL225C.CDS.13461 and Annotated_BL225C.CDS.13460 and Annotated_BL225C.CDS.13459) | -
Spermidine-ABC transport | H2O [cytosol] + ATP [cytosol] + Spermidine [extracellular space] -> Spermidine [cytosol] + H+ [cytosol] + Phosphate [cytosol] + ADP [cytosol] | several | 3.6.3.31 | (Annotated_BL225C.CDS.7468 or Annotated_BL225C.CDS.10200) and (Annotated_BL225C.CDS.13005 or Annotated_BL225C.CDS.11990 or Annotated_BL225C.CDS.11938 or Annotated_BL225C.CDS.9199 or Annotated_BL225C.CDS.13022 or Annotated_BL225C.CDS.13099 or Annotated_BL225C.CDS.9221 or Annotated_BL225C.CDS.12162) and (Annotated_BL225C.CDS.13003 or Annotated_BL225C.CDS.7469) and (Annotated_BL225C.CDS.12613 or Annotated_BL225C.CDS.9202 or Annotated_BL225C.CDS.9223 or Annotated_BL225C.CDS.12160 or Annotated_BL225C.CDS.13098) and (Annotated_BL225C.CDS.9201 or Annotated_BL225C.CDS.12161 or Annotated_BL225C.CDS.13097 or Annotated_BL225C.CDS.9222 or Annotated_BL225C.CDS.12614) and (Annotated_BL225C.CDS.9220 or Annotated_BL225C.CDS.12163 or Annotated_BL225C.CDS.9200 or Annotated_BL225C.CDS.12615 or Annotated_BL225C.CDS.13096) and (Annotated_BL225C.CDS.7470 or Annotated_BL225C.CDS.13004) | -
Thiosulfate-ABC transport | H2O [cytosol] + ATP [cytosol] + H2S2O3 [extracellular space] -> H+ [cytosol] + Phosphate [cytosol] + ADP [cytosol] + H2S2O3 [cytosol] | several | 3.6.3.25, 7.3.2.d | (Annotated_BL225C.CDS.11187 or Annotated_BL225C.CDS.12676) or (Annotated_BL225C.CDS.12679 or Annotated_BL225C.CDS.11188) | -
Thiamin-ABC transport | H2O [cytosol] + ATP [cytosol] + Thiamin [extracellular space] -> H+ [cytosol] + Phosphate [cytosol] + ADP [cytosol] + Thiamin [cytosol] | several | 7.6.2.p | Annotated_BL225C.CDS.10159 and Annotated_BL225C.CDS.10161 and (Annotated_BL225C.CDS.10160 or Annotated_BL225C.CDS.9175) | -
Thiamine transport in via proton symport | H+ [extracellular space] + Thiamin [extracellular space] <-> H+ [cytosol] + Thiamin [cytosol] | several | - | Annotated_BL225C.CDS.7541 | -
L-Isoleucine-ABC transport | H2O [cytosol] + ATP [cytosol] + L-Isoleucine [extracellular space] -> H+ [cytosol] + Phosphate [cytosol] + ADP [cytosol] + L-Isoleucine [cytosol] | several | 3.6.3.22 | Annotated_BL225C.CDS.7681 or (Annotated_BL225C.CDS.13464 or Annotated_BL225C.CDS.9441 or Annotated_BL225C.CDS.9939) or (Annotated_BL225C.CDS.9545 or Annotated_BL225C.CDS.13466 or Annotated_BL225C.CDS.9439 or Annotated_BL225C.CDS.9937) or (Annotated_BL225C.CDS.9440 or Annotated_BL225C.CDS.3026 or Annotated_BL225C.CDS.9544) or (Annotated_BL225C.CDS.13463 or Annotated_BL225C.CDS.9546 or Annotated_BL225C.CDS.7933 or Annotated_BL225C.CDS.9442) | -
Betaine-ABC transport | H2O [cytosol] + ATP [cytosol] + BET [extracellular space] -> H+ [cytosol] + Phosphate [cytosol] + ADP [cytosol] + BET [cytosol] | several | 3.A.1.12.- | (Annotated_BL225C.CDS.8912 or Annotated_BL225C.CDS.11818 or Annotated_BL225C.CDS.12579) or (Annotated_BL225C.CDS.12145 or Annotated_BL225C.CDS.8911 or Annotated_BL225C.CDS.12388 or Annotated_BL225C.CDS.12975) | -
D-Methionine-ABC transport | H2O [cytosol] + ATP [cytosol] + D-Methionine [extracellular space] -> H+ [cytosol] + Phosphate [cytosol] + ADP [cytosol] + D-Methionine [cytosol] | several | 7.4.2.j | Annotated_BL225C.CDS.9850 and Annotated_BL225C.CDS.9851 and Annotated_BL225C.CDS.9852 | -
Fe(III)dicitrate-ABC transport | H2O [cytosol] + ATP [cytosol] + Fe(III)dicitrate [extracellular space] -> H+ [cytosol] + Phosphate [cytosol] + ADP [cytosol] + Fe(III)dicitrate [cytosol] | several | 3.6.3.34, 7.2.2.r | Annotated_BL225C.CDS.13674 and Annotated_BL225C.CDS.13673 and Annotated_BL225C.CDS.13672 | -
Fe3+-ABC transport | H2O [cytosol] + ATP [cytosol] + fe3 [extracellular space] -> fe3 [cytosol] + H+ [cytosol] + Phosphate [cytosol] + ADP [cytosol] | several | 3.6.3.30, 7.2.2.e | (Annotated_BL225C.CDS.7482 and Annotated_BL225C.CDS.7473 and unknown genes | -
Uracil ion-coupled transport | H+ [extracellular space] + Uracil [extracellular space] <-> H+ [cytosol] + Uracil [cytosol] | several | 2.A.40.-.- | Annotated_BL225C.CDS.7541 | -
Hypoxanthine ion-coupled transport | H+ [extracellular space] + HYXN [extracellular space] <-> H+ [cytosol] + HYXN [cytosol] | several | - | Annotated_BL225C.CDS.5916 or Annotated_BL225C.CDS.12137 | -
Xanthine ion-coupled transport | H+ [extracellular space] + XAN [extracellular space] <-> H+ [cytosol] + XAN [cytosol] | several | 2.A.40.-.- | Annotated_BL225C.CDS.9984 or Annotated_BL225C.CDS.13091 or Annotated_BL225C.CDS.9983 | -
Potassium uptake | K+ [extracellular space] <-> K+ [cytosol] | several | 1.A.1.-.- | (Annotated_BL225C.CDS.12635 or Annotated_BL225C.CDS.5136 or Annotated_BL225C.CDS.8953 or Annotated_BL225C.CDS.11276 or Annotated_BL225C.CDS.11606 or Annotated_BL225C.CDS.7696) or (Annotated_BL225C.CDS.4543 or Annotated_BL225C.CDS.11317) | -
Proton sodium antiport | H+ [cytosol] + Na+ [extracellular space] <-> Na+ [cytosol] + H+ [extracellular space] | several | - | Annotated_BL225C.CDS.10670 | -
L-Methionine ABC transport | H2O [cytosol] + ATP [cytosol] + L-Methionine [extracellular space] -> H+ [cytosol] + Phosphate [cytosol] + ADP [cytosol] + L-Methionine [cytosol] | several | 3.6.3.22 | Annotated_BL225C.CDS.9850 and Annotated_BL225C.CDS.9851 and Annotated_BL225C.CDS.9852 | -
Biotin ABC transporter | H2O [cytosol] + ATP [cytosol] + BIOT [extracellular space] -> BIOT [cytosol] + H+ [cytosol] + Phosphate [cytosol] + ADP [cytosol] | several | - | Annotated_BL225C.CDS.7645 | -
PIt6 | H+ [cytosol] + Phosphate [cytosol] -> H+ [extracellular space] + Phosphate [extracellular space] | several | 2.A.20.-.- | Annotated_BL225C.CDS.7530 or Annotated_BL225C.CDS.10427 | -
PIt8 | 3 Na+ [extracellular space] + Phosphate [extracellular space] <-> 3 Na+ [cytosol] + Phosphate [cytosol] | several | 2.A.58.-.- | Annotated_BL225C.CDS.13221 or Annotated_BL225C.CDS.8544 or Annotated_BL225C.CDS.12422 | -
H2Ot5 | H2O [cytosol] -> H2O [extracellular space] | several | - | unknown gene | -
Ammonia transport via diffusion | NH3 [extracellular space] <-> NH3 [cytosol] | several | - | Annotated_BL225C.CDS.10095 | -
CO2 transport via diffusion | CO2 [extracellular space] <-> CO2 [cytosol] | several | - | unknown gene | -
O2 transport via diffusion | O2 [extracellular space] <-> O2 [cytosol] | several | - | unknown gene | -
butanesulfonate transport via ABC system | H2O [cytosol] + ATP [cytosol] + butanesulfonate [extracellular space] -> H+ [cytosol] + Phosphate [cytosol] + ADP [cytosol] + butanesulfonate [cytosol] | several | - | Annotated_BL225C.CDS.13461 and Annotated_BL225C.CDS.13460 and Annotated_BL225C.CDS.13459 | -
calcium transport in/out via proton antiporter | Ca2+ [cytosol] + H+ [extracellular space] <-> H+ [cytosol] + Ca2+ [extracellular space] | several | 2.A.19.-.- | Annotated_BL225C.CDS.7297 | -
cadminum transport out via antiport | H+ [extracellular space] + K+ [extracellular space] + Cd2+ [cytosol] <-> K+ [cytosol] + H+ [cytosol] + Cd2+ [extracellular space] | several | - | Annotated_BL225C.CDS.8944 | -
cytosine transport in via proton symport | H+ [extracellular space] + Cytosine [extracellular space] <-> H+ [cytosol] + Cytosine [cytosol] | several | - | Annotated_BL225C.CDS.7541 | -
Dipeptide transport via ABC system (ala-asp) | H2O [cytosol] + ATP [cytosol] + ala-L-asp-L [extracellular space] -> H+ [cytosol] + Phosphate [cytosol] + ADP [cytosol] + ala-L-asp-L [cytosol] | several | 3.6.3.23, 3.A.1.5.- | (Annotated_BL225C.CDS.11772 or Annotated_BL225C.CDS.12772 or Annotated_BL225C.CDS.9784 or Annotated_BL225C.CDS.9496 or Annotated_BL225C.CDS.9370 or Annotated_BL225C.CDS.12922 or Annotated_BL225C.CDS.7484 or Annotated_BL225C.CDS.13265 or Annotated_BL225C.CDS.12043 or Annotated_BL225C.CDS.11803) or (Annotated_BL225C.CDS.10988 or Annotated_BL225C.CDS.9558 or Annotated_BL225C.CDS.8894 or Annotated_BL225C.CDS.11766 or Annotated_BL225C.CDS.11908 or Annotated_BL225C.CDS.11181 or Annotated_BL225C.CDS.13384) or (Annotated_BL225C.CDS.11184 or Annotated_BL225C.CDS.12531) or (Annotated_BL225C.CDS.11907 or Annotated_BL225C.CDS.11182 or Annotated_BL225C.CDS.12919 or Annotated_BL225C.CDS.10989 or Annotated_BL225C.CDS.9366 or Annotated_BL225C.CDS.11765) or (Annotated_BL225C.CDS.10398 or Annotated_BL225C.CDS.12529) | -
Dipeptide transport via ABC system (gly-glu) | H2O [cytosol] + ATP [cytosol] + gly-glu-L [extracellular space] -> H+ [cytosol] + Phosphate [cytosol] + ADP [cytosol] + gly-glu-L [cytosol] | several | - | (Annotated_BL225C.CDS.11772 or Annotated_BL225C.CDS.12772 or Annotated_BL225C.CDS.9784 or Annotated_BL225C.CDS.9496 or Annotated_BL225C.CDS.9370 or Annotated_BL225C.CDS.12922 or Annotated_BL225C.CDS.7484 or Annotated_BL225C.CDS.13265 or Annotated_BL225C.CDS.12043 or Annotated_BL225C.CDS.11803) or (Annotated_BL225C.CDS.10988 or Annotated_BL225C.CDS.9558 or Annotated_BL225C.CDS.8894 or Annotated_BL225C.CDS.11766 or Annotated_BL225C.CDS.11908 or Annotated_BL225C.CDS.11181 or Annotated_BL225C.CDS.13384) or (Annotated_BL225C.CDS.11184 or Annotated_BL225C.CDS.12531) or (Annotated_BL225C.CDS.11907 or Annotated_BL225C.CDS.11182 or Annotated_BL225C.CDS.12919 or Annotated_BL225C.CDS.10989 or Annotated_BL225C.CDS.9366 or Annotated_BL225C.CDS.11765) or (Annotated_BL225C.CDS.10398 or Annotated_BL225C.CDS.12529) | -
Dipeptide transport via ABC system (gly-met) | H2O [cytosol] + ATP [cytosol] + Gly-Met [extracellular space] -> H+ [cytosol] + Phosphate [cytosol] + ADP [cytosol] + Gly-Met [cytosol] | several | 3.6.3.23, 3.A.1.5.- | (Annotated_BL225C.CDS.11772 or Annotated_BL225C.CDS.12772 or Annotated_BL225C.CDS.9784 or Annotated_BL225C.CDS.9496 or Annotated_BL225C.CDS.9370 or Annotated_BL225C.CDS.12922 or Annotated_BL225C.CDS.7484 or Annotated_BL225C.CDS.13265 or Annotated_BL225C.CDS.12043 or Annotated_BL225C.CDS.11803) or (Annotated_BL225C.CDS.10988 or Annotated_BL225C.CDS.9558 or Annotated_BL225C.CDS.8894 or Annotated_BL225C.CDS.11766 or Annotated_BL225C.CDS.11908 or Annotated_BL225C.CDS.11181 or Annotated_BL225C.CDS.13384) or (Annotated_BL225C.CDS.11184 or Annotated_BL225C.CDS.12531) or (Annotated_BL225C.CDS.11907 or Annotated_BL225C.CDS.11182 or Annotated_BL225C.CDS.12919 or Annotated_BL225C.CDS.10989 or Annotated_BL225C.CDS.9366 or Annotated_BL225C.CDS.11765) or (Annotated_BL225C.CDS.10398 or Annotated_BL225C.CDS.12529) | -
Dipeptide transport via ABC system (met-ala) | H2O [cytosol] + ATP [cytosol] + met-L-ala-L [extracellular space] -> H+ [cytosol] + Phosphate [cytosol] + ADP [cytosol] + met-L-ala-L [cytosol] | several | 3.A.1.5.- | (Annotated_BL225C.CDS.11772 or Annotated_BL225C.CDS.12772 or Annotated_BL225C.CDS.9784 or Annotated_BL225C.CDS.9496 or Annotated_BL225C.CDS.9370 or Annotated_BL225C.CDS.12922 or Annotated_BL225C.CDS.7484 or Annotated_BL225C.CDS.13265 or Annotated_BL225C.CDS.12043 or Annotated_BL225C.CDS.11803) or (Annotated_BL225C.CDS.10988 or Annotated_BL225C.CDS.9558 or Annotated_BL225C.CDS.8894 or Annotated_BL225C.CDS.11766 or Annotated_BL225C.CDS.11908 or Annotated_BL225C.CDS.11181 or Annotated_BL225C.CDS.13384) or (Annotated_BL225C.CDS.11184 or Annotated_BL225C.CDS.12531) or (Annotated_BL225C.CDS.11907 or Annotated_BL225C.CDS.11182 or Annotated_BL225C.CDS.12919 or Annotated_BL225C.CDS.10989 or Annotated_BL225C.CDS.9366 or Annotated_BL225C.CDS.11765) or (Annotated_BL225C.CDS.10398 or Annotated_BL225C.CDS.12529) | -
Dipeptide transport via ABC system (gly-asp) | H2O [cytosol] + ATP [cytosol] + gly-asp-L [extracellular space] -> H+ [cytosol] + Phosphate [cytosol] + ADP [cytosol] + gly-asp-L [cytosol] | several | 3.6.3.23 | (Annotated_BL225C.CDS.11772 or Annotated_BL225C.CDS.12772 or Annotated_BL225C.CDS.9784 or Annotated_BL225C.CDS.9496 or Annotated_BL225C.CDS.9370 or Annotated_BL225C.CDS.12922 or Annotated_BL225C.CDS.7484 or Annotated_BL225C.CDS.13265 or Annotated_BL225C.CDS.12043 or Annotated_BL225C.CDS.11803) or (Annotated_BL225C.CDS.10988 or Annotated_BL225C.CDS.9558 or Annotated_BL225C.CDS.8894 or Annotated_BL225C.CDS.11766 or Annotated_BL225C.CDS.11908 or Annotated_BL225C.CDS.11181 or Annotated_BL225C.CDS.13384) or (Annotated_BL225C.CDS.11184 or Annotated_BL225C.CDS.12531) or (Annotated_BL225C.CDS.11907 or Annotated_BL225C.CDS.11182 or Annotated_BL225C.CDS.12919 or Annotated_BL225C.CDS.10989 or Annotated_BL225C.CDS.9366 or Annotated_BL225C.CDS.11765) or (Annotated_BL225C.CDS.10398 or Annotated_BL225C.CDS.12529) | -
Dipeptide transport via ABC system (gly-pro-L) | H2O [cytosol] + ATP [cytosol] + gly-pro-L [extracellular space] -> H+ [cytosol] + Phosphate [cytosol] + ADP [cytosol] + gly-pro-L [cytosol] | several | 3.A.1.5.- | (Annotated_BL225C.CDS.11772 or Annotated_BL225C.CDS.12772 or Annotated_BL225C.CDS.9784 or Annotated_BL225C.CDS.9496 or Annotated_BL225C.CDS.9370 or Annotated_BL225C.CDS.12922 or Annotated_BL225C.CDS.7484 or Annotated_BL225C.CDS.13265 or Annotated_BL225C.CDS.12043 or Annotated_BL225C.CDS.11803) or (Annotated_BL225C.CDS.10988 or Annotated_BL225C.CDS.9558 or Annotated_BL225C.CDS.8894 or Annotated_BL225C.CDS.11766 or Annotated_BL225C.CDS.11908 or Annotated_BL225C.CDS.11181 or Annotated_BL225C.CDS.13384) or (Annotated_BL225C.CDS.11184 or Annotated_BL225C.CDS.12531) or (Annotated_BL225C.CDS.11907 or Annotated_BL225C.CDS.11182 or Annotated_BL225C.CDS.12919 or Annotated_BL225C.CDS.10989 or Annotated_BL225C.CDS.9366 or Annotated_BL225C.CDS.11765) or (Annotated_BL225C.CDS.10398 or Annotated_BL225C.CDS.12529) | -
Dipeptide transport via ABC system (cgly) | H2O [cytosol] + ATP [cytosol] + Cys-Gly [extracellular space] -> H+ [cytosol] + Phosphate [cytosol] + ADP [cytosol] + Cys-Gly [cytosol] | several | 3.6.3.23, 3.A.1.5.- | (Annotated_BL225C.CDS.11772 or Annotated_BL225C.CDS.12772 or Annotated_BL225C.CDS.9784 or Annotated_BL225C.CDS.9496 or Annotated_BL225C.CDS.9370 or Annotated_BL225C.CDS.12922 or Annotated_BL225C.CDS.7484 or Annotated_BL225C.CDS.13265 or Annotated_BL225C.CDS.12043 or Annotated_BL225C.CDS.11803) or (Annotated_BL225C.CDS.10988 or Annotated_BL225C.CDS.9558 or Annotated_BL225C.CDS.8894 or Annotated_BL225C.CDS.11766 or Annotated_BL225C.CDS.11908 or Annotated_BL225C.CDS.11181 or Annotated_BL225C.CDS.13384) or (Annotated_BL225C.CDS.11184 or Annotated_BL225C.CDS.12531) or (Annotated_BL225C.CDS.11907 or Annotated_BL225C.CDS.11182 or Annotated_BL225C.CDS.12919 or Annotated_BL225C.CDS.10989 or Annotated_BL225C.CDS.9366 or Annotated_BL225C.CDS.11765) or (Annotated_BL225C.CDS.10398 or Annotated_BL225C.CDS.12529) | -
Dipeptide transport via ABC system (ala-gln) | H2O [cytosol] + ATP [cytosol] + Ala-Gln [extracellular space] -> H+ [cytosol] + Phosphate [cytosol] + ADP [cytosol] + Ala-Gln [cytosol] | several | 3.6.3.23, 3.A.1.5.- | (Annotated_BL225C.CDS.11772 or Annotated_BL225C.CDS.12772 or Annotated_BL225C.CDS.9784 or Annotated_BL225C.CDS.9496 or Annotated_BL225C.CDS.9370 or Annotated_BL225C.CDS.12922 or Annotated_BL225C.CDS.7484 or Annotated_BL225C.CDS.13265 or Annotated_BL225C.CDS.12043 or Annotated_BL225C.CDS.11803) or (Annotated_BL225C.CDS.10988 or Annotated_BL225C.CDS.9558 or Annotated_BL225C.CDS.8894 or Annotated_BL225C.CDS.11766 or Annotated_BL225C.CDS.11908 or Annotated_BL225C.CDS.11181 or Annotated_BL225C.CDS.13384) or (Annotated_BL225C.CDS.11184 or Annotated_BL225C.CDS.12531) or (Annotated_BL225C.CDS.11907 or Annotated_BL225C.CDS.11182 or Annotated_BL225C.CDS.12919 or Annotated_BL225C.CDS.10989 or Annotated_BL225C.CDS.9366 or Annotated_BL225C.CDS.11765) or (Annotated_BL225C.CDS.10398 or Annotated_BL225C.CDS.12529) | -
Dipeptide transport via ABC system (ala-glu) | H2O [cytosol] + ATP [cytosol] + ala-L-glu-L [extracellular space] -> H+ [cytosol] + Phosphate [cytosol] + ADP [cytosol] + ala-L-glu-L [cytosol] | several | 3.A.1.5.- | (Annotated_BL225C.CDS.11772 or Annotated_BL225C.CDS.12772 or Annotated_BL225C.CDS.9784 or Annotated_BL225C.CDS.9496 or Annotated_BL225C.CDS.9370 or Annotated_BL225C.CDS.12922 or Annotated_BL225C.CDS.7484 or Annotated_BL225C.CDS.13265 or Annotated_BL225C.CDS.12043 or Annotated_BL225C.CDS.11803) or (Annotated_BL225C.CDS.10988 or Annotated_BL225C.CDS.9558 or Annotated_BL225C.CDS.8894 or Annotated_BL225C.CDS.11766 or Annotated_BL225C.CDS.11908 or Annotated_BL225C.CDS.11181 or Annotated_BL225C.CDS.13384) or (Annotated_BL225C.CDS.11184 or Annotated_BL225C.CDS.12531) or (Annotated_BL225C.CDS.11907 or Annotated_BL225C.CDS.11182 or Annotated_BL225C.CDS.12919 or Annotated_BL225C.CDS.10989 or Annotated_BL225C.CDS.9366 or Annotated_BL225C.CDS.11765) or (Annotated_BL225C.CDS.10398 or Annotated_BL225C.CDS.12529) | -
Dipeptide transport via ABC system (ala-gly) | H2O [cytosol] + ATP [cytosol] + L-alanylglycine [extracellular space] -> H+ [cytosol] + Phosphate [cytosol] + ADP [cytosol] + L-alanylglycine [cytosol] | several | 3.6.3.23, 3.A.1.5.- | (Annotated_BL225C.CDS.11772 or Annotated_BL225C.CDS.12772 or Annotated_BL225C.CDS.9784 or Annotated_BL225C.CDS.9496 or Annotated_BL225C.CDS.9370 or Annotated_BL225C.CDS.12922 or Annotated_BL225C.CDS.7484 or Annotated_BL225C.CDS.13265 or Annotated_BL225C.CDS.12043 or Annotated_BL225C.CDS.11803) or (Annotated_BL225C.CDS.10988 or Annotated_BL225C.CDS.9558 or Annotated_BL225C.CDS.8894 or Annotated_BL225C.CDS.11766 or Annotated_BL225C.CDS.11908 or Annotated_BL225C.CDS.11181 or Annotated_BL225C.CDS.13384) or (Annotated_BL225C.CDS.11184 or Annotated_BL225C.CDS.12531) or (Annotated_BL225C.CDS.11907 or Annotated_BL225C.CDS.11182 or Annotated_BL225C.CDS.12919 or Annotated_BL225C.CDS.10989 or Annotated_BL225C.CDS.9366 or Annotated_BL225C.CDS.11765) or (Annotated_BL225C.CDS.10398 or Annotated_BL225C.CDS.12529) | -
Dipeptide transport via ABC system (ala-his) | H2O [cytosol] + ATP [cytosol] + Ala-His [extracellular space] -> H+ [cytosol] + Phosphate [cytosol] + ADP [cytosol] + Ala-His [cytosol] | several | 3.6.3.23, 3.A.1.5.- | (Annotated_BL225C.CDS.11772 or Annotated_BL225C.CDS.12772 or Annotated_BL225C.CDS.9784 or Annotated_BL225C.CDS.9496 or Annotated_BL225C.CDS.9370 or Annotated_BL225C.CDS.12922 or Annotated_BL225C.CDS.7484 or Annotated_BL225C.CDS.13265 or Annotated_BL225C.CDS.12043 or Annotated_BL225C.CDS.11803) or (Annotated_BL225C.CDS.10988 or Annotated_BL225C.CDS.9558 or Annotated_BL225C.CDS.8894 or Annotated_BL225C.CDS.11766 or Annotated_BL225C.CDS.11908 or Annotated_BL225C.CDS.11181 or Annotated_BL225C.CDS.13384) or (Annotated_BL225C.CDS.11184 or Annotated_BL225C.CDS.12531) or (Annotated_BL225C.CDS.11907 or Annotated_BL225C.CDS.11182 or Annotated_BL225C.CDS.12919 or Annotated_BL225C.CDS.10989 or Annotated_BL225C.CDS.9366 or Annotated_BL225C.CDS.11765) or (Annotated_BL225C.CDS.10398 or Annotated_BL225C.CDS.12529) | -
Dipeptide transport via ABC system (ala-leu) | H2O [cytosol] + ATP [cytosol] + Ala-Leu [extracellular space] -> H+ [cytosol] + Phosphate [cytosol] + ADP [cytosol] + Ala-Leu [cytosol] | several | 3.6.3.23, 3.A.1.5.- | (Annotated_BL225C.CDS.11772 or Annotated_BL225C.CDS.12772 or Annotated_BL225C.CDS.9784 or Annotated_BL225C.CDS.9496 or Annotated_BL225C.CDS.9370 or Annotated_BL225C.CDS.12922 or Annotated_BL225C.CDS.7484 or Annotated_BL225C.CDS.13265 or Annotated_BL225C.CDS.12043 or Annotated_BL225C.CDS.11803) or (Annotated_BL225C.CDS.10988 or Annotated_BL225C.CDS.9558 or Annotated_BL225C.CDS.8894 or Annotated_BL225C.CDS.11766 or Annotated_BL225C.CDS.11908 or Annotated_BL225C.CDS.11181 or Annotated_BL225C.CDS.13384) or (Annotated_BL225C.CDS.11184 or Annotated_BL225C.CDS.12531) or (Annotated_BL225C.CDS.11907 or Annotated_BL225C.CDS.11182 or Annotated_BL225C.CDS.12919 or Annotated_BL225C.CDS.10989 or Annotated_BL225C.CDS.9366 or Annotated_BL225C.CDS.11765) or (Annotated_BL225C.CDS.10398 or Annotated_BL225C.CDS.12529) | -